Biosynthesis of ansamycins in Actinoplanes sp. (strain ATCC 31044 / CBS 674.73 / SE50/110)
Subsystem of Path2Models BMID000000142393, a genome-scale metabolic model of Actinoplanes sp. (strain ATCC 31044 / CBS 674.73 / SE50/110). It holds 1 reaction and 5 genes.
The model assigns no subsystems; reactions are grouped by the KEGG pathway of their KEGG reaction, so a group may be only a fragment of its pathway. Arrows are two-way because the pipeline did not curate directions.

1. sedoheptulose-7-phosphate:D-glyceraldehyde-3-phosphate glycolaldehydetransferase (MNXR60191_i), EC 2.2.1.-, 2.2.1.1
   sedoheptulose 7-phosphate(2-) + 1-deoxy-1-imino-D-erythrose 4-phosphate ⇌ 3-amino-3-deoxy-D-fructose 6-phosphate + D-ribose 5-phosphate  (intracellular)
   Genes: ACPL_1865 or ACPL_7487 or ACPL_7488 or ACPL_8261 or ACPL_8262